Xenobiotics metabolism in Escherichia coli 2845650
Subsystem of AGORA2 Escherichia coli 2845650, a genome-scale metabolic model of Escherichia coli 2845650, version 2.01. It holds 35 reactions and 41 genes.

- 2-Aryl-2-methylmalonate + H+ ⇌ 2-Arylpropionate + CO2 in the cytosol. 2-Aryl-2-methylmalonate carboxy-lyase, encoded by WP_001283479.1 or EC2845650_RS14875.
- Aldophosphamide + H+ + NADH ⇌ Alcophosphamide + NAD+ in the cytosol. alcophosphamide:NAD+ oxidoreductase, encoded by WP_001058802.1 or EC2845650_RS10105 or EC2845650_RS25385 or EC2845650_RS02720 or EC2845650_RS08645 or EC2845650_RS21310 or WP_000741518.1 or WP_032268836.1.
- H2O + NAD+ + o-Formylbenzoic acid ⇌ 2 H+ + NADH + Phthalate in the cytosol. 2-carboxybenzaldehyde dehydrogenase, encoded by WP_001289165.1 or WP_000799956.1 or EC2845650_RS20410.
- Cyclohexylamine + H2O + O2 → Cyclohexanone + Hydrogen peroxide + Ammonium in the cytosol. Cyclohexylamine:oxygen oxidoreductase (deaminating), encoded by EC2845650_RS15915 or WP_001613619.1.
- (1-Hydroxycyclohexan-1-yl)acetyl-CoA ⇌ Acetyl-CoA + Cyclohexanone + H+ in the cytosol. (1-Hydroxycyclohexan-1-yl)acetyl-CoA cyclohexanone-lyase, encoded by EC2845650_RS02865 or WP_001013510.1.
- cis-3-Chloro-2-propene-1-ol + NAD+ ⇌ cis-3-Chloroallyl aldehyde + H+ + NADH in the cytosol. cis-3-Chloro-2-propene-1-ol:NAD+ oxidoreductase, encoded by WP_000741518.1 or EC2845650_RS21310 or EC2845650_RS08645 or WP_032268836.1 or EC2845650_RS25385 or EC2845650_RS10105 or WP_001058802.1 or EC2845650_RS02720.
- Cephalosporin C + H2O ⇌ Acetate + Deacetylcephalosporin C + H+ in the cytosol. Cephalosporin-C acetylhdrolase, encoded by WP_001625980.1.
- 3,4-Dichloroaniline + Malonyl-CoA ⇌ N-(3,4-Dichlorophenyl)-malonamate + CoA in the cytosol. Malonyl-CoA:3,4-dichloroaniline N-malonyltransferase, encoded by WP_001718283.1 or EC2845650_RS10025.
- Dichloromethane + H2O ⇌ 2 Hydrochloric Acid + formaldehyde in the cytosol. Dichloromethane chloride-lyase (chloride-hydrolysing), encoded by EC2845650_RS22735 or EC2845650_RS18810 or WP_000281680.1.
- formaldehyde + Mycothiol + NAD+ ⇌ H+ + NADH + S-Formylmycothiol in the cytosol. formaldehyde:NAD+ oxidoreductase (mycothiol-formylating), encoded by WP_001289165.1 or EC2845650_RS20410 or WP_000799956.1.
- 5,6-Dihydro-5-fluorouracil + H2O ⇌ alpha-Fluoro-beta-ureidopropionic acid + H+ in the cytosol. 5,6-dihydro-5-fluorouracil amidohydrolase, encoded by EC2845650_RS24835 or EC2845650_RS00680.
- 5-Deoxy-5-fluorocytidine + H2O + H+ ⇌ 5-Deoxy-5-fluorouridine + Ammonium in the cytosol. 5-deoxy-5-fluorocytidine aminohydrolase, encoded by EC2845650_RS03845.
- H2O + N-Formimino-L-aspartate ⇌ N-Formyl-L-aspartate + Ammonium in the cytosol. N-Formimino-L-aspartate iminohydrolase, encoded by EC2845650_RS03780.
- 5-Fluorodeoxyuridine + ATP ⇌ 5-Fluorodeoxyuridine monophosphate + ADP in the cytosol. ATP:5-fluorodeoxyuridine 5-phosphotransferase, encoded by WP_001718759.1.
- 5-Fluorouridine + ATP ⇌ 5-Fluorouridine monophosphate + ADP in the cytosol. ATP:5-fluorouridine 5-phosphotransferase, encoded by EC2845650_RS17320 or WP_001718794.1.
- 5-Fluorouracil + H+ + 5-Phospho-alpha-D-ribose 1-diphosphate ⇌ 5-Fluorouridine monophosphate + Diphosphate in the cytosol. 5-fluorouridine monophosphate:diphosphate phospho-alpha-D-ribosyl-transferase, encoded by WP_001718577.1 or EC2845650_RS14365.
- 4-Hydroxybenzoylformate + H+ ⇌ 4-Hydroxybenzaldehyde (iJN746) + CO2 in the cytosol. 4-Hydroxybenzoylformate carboxy-lyase, encoded by EC2845650_RS11850.
- Chloral Hydrate + H+ + NADH → Trichloroethanol + H2O + NAD+ in the cytosol. Trichloroethanol:NAD+ Oxidoreductase (EC 1.1.1.1), encoded by WP_032268836.1 or WP_000741518.1 or EC2845650_RS21310 or EC2845650_RS08645 or EC2845650_RS02720 or EC2845650_RS25385 or EC2845650_RS10105 or WP_001058802.1. KEGG R07105.
- 2-Hydroxy-4-hydroxymethyl-benzaldehyde + H2O + NAD+ ⇌ 4-Hydroxymethylsalicylate + 2 H+ + NADH in the cytosol. 4-Hydroxymethylsalicylaldehyde: NAD+ Oxidoreductase, encoded by WP_001289165.1 or WP_000799956.1 or EC2845650_RS20410.
- 1-Hydroxy-2-naphthaldehyde + H2O + NAD+ ⇌ 1-Hydroxy-2-naphthoate + 2 H+ + NADH in the cytosol. 1-Hydroxy-2-naphthaldehyde: NAD+ Oxidoreductase, encoded by WP_000799956.1 or EC2845650_RS20410 or WP_001289165.1.
- 6-Oxo-2-hydroxycyclohexane-1-carboxyl-CoA + H2O ⇌ 3-Hydroxypimelyl-CoA + H+ in the cytosol. 2-hydroxy-6-oxocyclohexane-1-carbonyl-CoA hydrolase (decyclizing), encoded by EC2845650_RS02885 or WP_001612479.1 or EC2845650_RS13585.
- 4-Hydroxy-5-phenyltetrahydro-1,3-oxazin-2-one + NAD+ ⇌ 5-Phenyl-1,3-oxazinane-2,4-dione + H+ + NADH in the cytosol. 4-hydroxy-5-phenyltetrahydro-1,3-oxazin-2-one:NAD+ oxidoreductase, encoded by WP_001058802.1 or EC2845650_RS25385 or EC2845650_RS10105 or EC2845650_RS02720 or EC2845650_RS21310 or EC2845650_RS08645 or WP_000741518.1 or WP_032268836.1.
- 3-Isopropylbut-3-enoyl-CoA + H2O ⇌ 3-Isopropylbut-3-enoic acid + CoA + 2 H+ in the cytosol. 3-Isopropylbut-3-enoyl-CoA thioesterase, encoded by WP_001612479.1 or EC2845650_RS02885 or EC2845650_RS13585.
- 2-Oxocyclohexane-1-carbonyl-CoA + H2O ⇌ 2 H+ + Pimeloyl-CoA in the cytosol. 2-Ketocyclohexane-1-carboxyl-CoA Hydrolase, encoded by WP_001612479.1 or EC2845650_RS02885 or EC2845650_RS13585.
- ATP + Deoxy-5-methylcytidylate ⇌ 5-Methyldeoxycytidine diphosphate + ADP in the cytosol. ATP:5-methyldeoxycytidine-5-phosphate phosphotransferase, encoded by WP_000224573.1.
- H2O + 2-Hydroxy-3-methylbenzaldehyde + NAD+ ⇌ 3-Methylsalicylate + 2 H+ + NADH in the cytosol. 3-Methylsalicylaldehyde: NAD+ Oxidoreductase, encoded by WP_001289165.1 or EC2845650_RS20410 or WP_000799956.1.
- 1-Naphthaldehyde + H2O + NAD+ ⇌ alpha-Naphthoic acid + 2 H+ + NADH in the cytosol. 1-Naphthaldehyde: NAD+ Oxidoreductase, encoded by WP_000799956.1 or EC2845650_RS20410 or WP_001289165.1.
- 2-Naphthaldehyde + H2O + NAD+ ⇌ beta-Naphthoic acid + 2 H+ + NADH in the cytosol. 2-Naphthaldehyde: NAD+ Oxidoreductase, encoded by EC2845650_RS20410 or WP_000799956.1 or WP_001289165.1.
- H2O + Penicillin ⇌ H+ + Penicilloic acid in the cytosol. Penicillin hydrolase, encoded by EC2845650_RS00680 or EC2845650_RS24835.
- H2O + Pentanamide ⇌ Valeric Acid + Ammonium in the cytosol. Pentanamide amidohydrolase, encoded by WP_001427156.1.
- H2O + Penicillin G → Benzylpenicilloic acid + H+ in the cytosol. Penicillin G Hydrolase, encoded by EC2845650_RS24835 or EC2845650_RS00680.
- 2-Phenyl-1,3-propanediol monocarbamate + NAD+ ⇌ 3-Carbamoyl-2-phenylpropionaldehyde + H+ + NADH in the cytosol. 2-phenyl-1,3-propanediol monocarbamate:NAD+ oxidoreductase, encoded by WP_032268836.1 or WP_000741518.1 or EC2845650_RS21310 or EC2845650_RS08645 or EC2845650_RS02720 or EC2845650_RS25385 or EC2845650_RS10105 or WP_001058802.1.
- NAD+ + trans-3-Chloro-2-propene-1-ol ⇌ H+ + NADH + trans-3-Chloroallyl aldehyde in the cytosol. trans-3-Chloro-2-propene-1-ol:NAD+ oxidoreductase, encoded by WP_001058802.1 or EC2845650_RS25385 or EC2845650_RS10105 or EC2845650_RS02720 or EC2845650_RS21310 or EC2845650_RS08645 or WP_000741518.1 or WP_032268836.1.
- 6-Thioinosine 5-monophosphate + H2O + NAD+ ⇌ 6-Thioxanthine 5-monophosphate + H+ + NADH in the cytosol. 6-thioinosine 5-monophosphate:NAD+ oxidoreductase, encoded by WP_001299507.1.
- ATP + Viomycin ⇌ ADP + H+ + O-Phosphoviomycin in the cytosol. ATP:viomycin O-phosphotransferase, encoded by EC2845650_RS24245 or WP_000002907.1.